Propanoate metabolism in Paenibacillus mucilaginosus 3016
Subsystem of Path2Models BMID000000141489, a genome-scale metabolic model of Paenibacillus mucilaginosus 3016. It holds 19 reactions and 19 genes.
The model assigns no subsystems; reactions are grouped by the KEGG pathway of their KEGG reaction, so a group may be only a fragment of its pathway. Arrows are two-way because the pipeline did not curate directions.

reaction | equation | compartment | EC | gene rule | PMID
Acetyl-CoA:acetyl-CoA C-acetyltransferase | CoA + acetoacetyl-CoA(4-) <-> 2 acetyl-CoA(4-) | intracellular | 2.3.1.16, 2.3.1.9 | PM3016_2831 | -
3-Oxopropanoate:NAD+ oxidoreductase (decarboxylating, CoA-acetylating) | CoA + 3-oxopropanoate + NAD(+) <-> NADH(2-) + CO(2) + acetyl-CoA(4-) | intracellular | 1.2.1.-, 1.2.1.18, 1.2.1.27 | PM3016_5732 | -
3-Oxopropanoate:NADP+ oxidoreductase (decarboxylating, CoA-acetylating) | CO(2) + acetyl-CoA(4-) + NADPH <-> CoA + 3-oxopropanoate + NADP(+) | intracellular | 1.2.1.-, 1.2.1.18 | PM3016_5732 | -
beta-alanine:2-oxoglutarate aminotransferase | 3-oxopropanoate + L-glutamate <-> beta-alanine zwitterion + 2-oxoglutarate | intracellular | 2.6.1.19, 2.6.1.55 | PM3016_2174 or PM3016_6992 | -
L-Alanine:3-oxopropanoate aminotransferase | 3-oxopropanoate + L-alanine zwitterion <-> beta-alanine zwitterion + pyruvate | intracellular | 2.6.1.18 | PM3016_2174 or PM3016_6992 | -
3-oxopropanoate:NADP+ oxidoreductase (CoA-malonylating) | H(+) + malonyl-CoA(5-) + NADPH <-> CoA + 3-oxopropanoate + NADP(+) | intracellular | 1.2.1.-, 1.2.1.18, 1.2.1.75 | PM3016_5732 | -
Acetyl-CoA:carbon-dioxide ligase (ADP-forming) | H(+) + malonyl-CoA(5-) + ADP + phosphate <-> acetyl-CoA(4-) + ATP + bicarbonate | intracellular | 6.4.1.2 | PM3016_1593 or PM3016_1594 or PM3016_2914 or PM3016_2915 | -
(S)-Methylmalonate semialdehyde:NAD+ oxidoreductase (CoA-propanoylating) | CoA + NAD(+) + (S)-methylmalonate semialdehyde <-> NADH(2-) + CO(2) + propionyl-CoA(4-) | intracellular | 1.2.1.27 | PM3016_5732 | -
2-oxobutanoate:ferredoxin 2-oxidoreductase (CoA-propanoylating) | 2 H(+) + CO(2) + 2 reduced ferredoxin + propionyl-CoA(4-) <-> CoA + 2-oxobutanoate + 2 oxidized ferredoxin | intracellular | 1.2.7.1, 1.2.7.2 | PM3016_3470 or PM3016_3471 | -
propanoyl-CoA:formate C-propanoyltransferase | formate + propionyl-CoA(4-) <-> CoA + 2-oxobutanoate | intracellular | 2.3.1.54 | PM3016_1721 | -
2-Hydroxybutyrate:NAD+ oxidoreductase | H(+) + NADH(2-) + 2-oxobutanoate <-> 2-hydroxybutyrate + NAD(+) | intracellular | 1.1.1.27 | PM3016_1075 or PM3016_4643 | -
3-Oxopropanoate:NAD+ oxidoreductase (decarboxylating, CoA-acetylating) | H(+) + NADH(2-) + (R)-methylmalonyl-CoA(5-) <-> CoA + NAD(+) + (S)-methylmalonate semialdehyde | intracellular | 1.2.1.18 | PM3016_5732 | -
propanoyl-CoA:phosphate propanoyltransferase | CoA + propanoyl phosphate <-> propionyl-CoA(4-) + phosphate | intracellular | 2.3.1.8, 2.3.1.n10 | PM3016_5070 | -
Propionyladenylate:CoA propionyltransferase | H(+) + AMP + propionyl-CoA(4-) <-> CoA + propanoyl-AMP(1-) | intracellular | 6.2.1.1, 6.2.1.17 | PM3016_5291 | -
ATP:propanoate adenylyltransferase | H(+) + ATP + propionate <-> diphosphate(3-) + propanoyl-AMP(1-) | intracellular | 2.8.3.1, 6.2.1.1, 6.2.1.17 | PM3016_5291 | -
glycerone-phosphate phosphate-lyase (methylglyoxal-forming) | methylglyoxal + phosphate <-> glycerone phosphate | intracellular | 4.2.3.3 | PM3016_3058 | -
ATP:propanoate phosphotransferase | ATP + propionate <-> propanoyl phosphate + ADP | intracellular | 2.7.2.1, 2.7.2.15 | PM3016_5386 | -
Succinate:CoA ligase (ADP-forming) | ADP + phosphate + succinyl-CoA(5-) <-> CoA + succinate(2-) + ATP | intracellular | 6.2.1.4, 6.2.1.5 | PM3016_5172 or PM3016_5173 | -
Succinate:CoA ligase (GDP-forming) | H(+) + CoA + succinate(2-) + GTP <-> GDP(2-) + phosphate + succinyl-CoA(5-) | intracellular | 6.2.1.4 | PM3016_5172 or PM3016_5173 | -

Genes: PM3016_5172, PM3016_5173, PM3016_2831, PM3016_5732, PM3016_2174, PM3016_6992, PM3016_3058, PM3016_1593, PM3016_1594, PM3016_2914, PM3016_2915, PM3016_5070, PM3016_1721, PM3016_5291, PM3016_5386, PM3016_3470, PM3016_3471, PM3016_1075, PM3016_4643